Glyoxylate and dicarboxylate metabolism in Janibacter terrae
Subsystem of 103817.8 (emmamglass/ProbioticsAndWomensHealth), a genome-scale metabolic model of Janibacter terrae. It holds 13 reactions and 36 genes.
The model file names no subsystems; reactions are grouped by the subsystem or pathway that their identifiers have in BiGG, VMH, KEGG or MetaCyc, so a group may be only a fragment of its pathway.
Gene identifiers with a prefix, such as jte:ASJ30_10710, appear to be sequence matches in KEGG and can belong to other species.

reaction | equation | compartment | EC | gene rule | PMID
Phosphoglycolate Phosphatase, Glyoxysomal | 2-Phosphoglycolate + H2O → Glycolate + Phosphate | cytosol | 3.1.3.18 | jte:ASJ30_10710 or cter:A606_04300 | -
(S)-2-Hydroxy-Acid Oxidase | O2 + Glycolate → Glyoxalate + H2O2 | cytosol | 1.1.3.15 | dmi:Desmer_0788 or dao:Desac_0637 or jte:ASJ30_12550 or actw:F7P10_35280 | -
L-Erythro-3-Methylmalyl-Coa Glyoxylate-Lyase (Propanoyl-Coa-Forming) | Glyoxalate + Propionyl-CoA ⇌ L-erythro-3-Methylmalyl-CoA | cytosol | 4.1.3.24 | jte:ASJ30_03525 | -
rxn03440 | L-erythro-3-Methylmalyl-CoA ⇌ Mesaconyl-CoA + H2O | cytosol | 4.2.1.148 | jte:ASJ30_03560 | -
(3S)-3-Carboxy-3-Hydroxypropanoyl-Coa Glyoxylate-Lyase (Acetyl-Coa-Forming) | Malyl-CoA ⇌ Acetyl-CoA + Glyoxalate | cytosol | 4.1.3.24 | jte:ASJ30_03525 | -
Glycolate dehydrogenase (NAD) | NAD + Glycolate ⇌ NADH + Glyoxalate + H+ | cytosol | 1.1.1.26, 1.1.1.29, 1.1.99.14 | hpel:HZS54_15730 | -
CAT | 2 H2O2 → 2 H2O + O2 | cytosol | 1.11.1.21, 1.11.1.6 | jte:ASJ30_09025 or scya:EJ357_38980 or jte:ASJ30_04670 or rsa:RSal33209_0845 | -
Formyltetrahydrofolate Hydrolase | H2O + 10-Formyltetrahydrofolate ⇌ Formate + H+ + Tetrahydrofolate | cytosol | 3.5.1.10 | jte:ASJ30_05110 | -
Nad+ Oxidoreductase | Formate + NAD → NADH + CO2 | cytosol | 1.17.1.9, 1.2.1.2 | jte:ASJ30_15110 or aab:A4R43_05860 or dsf:UWK_01281 or jte:ASJ30_15105 or tbh:Tbon_13510 or aak:AA2016_5392 or jte:ASJ30_15115 | -
Aminomethyltransferase | Glycine + Tetrahydrofolate + NAD ⇌ NH3 + 5-10-Methylenetetrahydrofolate + NADH + CO2 | cytosol | 1.4.4.2, 1.8.1.4, 2.1.2.10 | jte:ASJ30_07520 or naj:B1756_10535 or jte:ASJ30_06425 or cthm:CFE_2278 or jte:ASJ30_10210 or jte:ASJ30_06435 or bcad:DBX24_07740 or noh:G5V57_22960 or hdf:AArcSl_0408 or jte:ASJ30_07495 or nsr:NS506_03143 or tpe:Tpen_1824 | -
(2S)-ethylmalonyl-CoA epimerase | Ethylmalonyl-CoA ⇌ (2R)-ethylmalonyl-CoA | cytosol | 5.1.99.1 | jte:ASJ30_04340 | -
(2R)-ethylmalonyl-CoA CoA-carbonylmutase | (2R)-ethylmalonyl-CoA ⇌ (2S)-Methylsuccinyl-CoA | cytosol | 5.4.99.63 | jte:ASJ30_04295 | -
(3R)-3-Hydroxybutanoyl-CoA hydro-lyase | (R)-3-Hydroxybutanoyl-CoA ⇌ H2O + Crotonyl-CoA | cytosol | 4.2.1.55 | gru:GCWB2_06260 | -